Fatty acid oxidation (yun-vis/bionetdata): Reactions with no subsystem
Organism: an organism or community that the file does not name
167 reactions.

1. fatty-acyl-ACP hydrolase
   h2o[c] + myrsACP[c] ⇌ h[c] + ACP[c] + ttdca[c]

2. fatty-acyl-ACP hydrolase
   h2o[c] + tdeACP[c] ⇌ h[c] + ACP[c] + ttdcea[c]

3. RE3147
   h[c] + nadph[c] + CE4827[c] ⇌ nadp[c] + CE4829[c]

4. RE3148
   h[c] + malcoa[c] + CE4829[c] → co2[c] + coa[c] + CE4820[c]

5. fatty-acid--CoA ligase (octanoate)
   atp[c] + coa[c] + octa[c] → amp[c] + ppi[c] + occoa[c]

6. EC:6.2.1.3
   atp[c] + coa[c] + hdcea[c] ⇌ amp[c] + ppi[c] + HC10852[c]

7. RE3132
   atp[c] + coa[c] + CE2540[c] ⇌ amp[c] + ppi[c] + CE4813[c]

8. RE3146
   atp[c] + coa[c] + CE4786[c] ⇌ amp[c] + ppi[c] + CE4823[c]

9. RE3160
   atp[c] + coa[c] + CE4839[c] ⇌ amp[c] + ppi[c] + CE4836[c]

10. Palmitoyl-CoA:L-carnitine O-palmitoyltransferase Fatty acid metabolism EC:2.3.1.21
   crn[c] + HC10852[c] → coa[c] + HC10854[c]

11. production of myristoylcarnitine
   crn[c] + tdcoa[c] ⇌ coa[c] + tdcrn[c]

12. uptake of vaccenic acid by cells
   atp[c] + coa[c] + vacc[e] → amp[c] + ppi[c] + octd11ecoa[c]

13. RE3627
   h[c] + nadph[c] + CE2435[c] ⇌ nadp[c] + CE5121[c]

14. Palmitoyl-CoA:L-carnitine O-palmitoyltransferase Fatty acid metabolism EC:2.3.1.21
   crn[c] + lnlccoa[c] → coa[c] + HC10855[c]

15. (S)-3-Hydroxydodecanoyl-CoA hydro-lyase Fatty acid elongation in mitochondria / Fatty acid metabolism EC:4.2.1.17
   HC01401[m] ⇌ h2o[m] + dd2coa[m]

16. trans-Dodec-2-enoyl-CoA reductase Fatty acid elongation in mitochondria EC:1.3.1.38
   nadp[m] + ddcacoa[m] ⇌ h[m] + nadph[m] + dd2coa[m]

17. trans-Hexadec-2-enoyl-CoA reductase Fatty acid elongation in mitochondria EC:1.3.1.38
   nadp[m] + pmtcoa[m] ⇌ h[m] + nadph[m] + hdd2coa[m]

18. (S)-3-Hydroxydodecanoyl-CoA:NAD+ oxidoreductase Fatty acid elongation in mitochondria / Fatty acid metabolism EC:1.1.1.35 EC:1.1.1.211
   nad[m] + HC01401[m] ⇌ h[m] + nadh[m] + 3oddcoa[m]

19. (S)-Hydroxydecanoyl-CoA:NAD+ oxidoreductase Fatty acid elongation in mitochondria / Fatty acid metabolism EC:1.1.1.35 EC:1.1.1.211
   nad[m] + HC01403[m] ⇌ h[m] + nadh[m] + 3odcoa[m]

20. trans-Dec-2-enoyl-CoA reductase Fatty acid elongation in mitochondria EC:1.3.1.38
   nadp[m] + dcacoa[m] ⇌ h[m] + nadph[m] + dc2coa[m]

21. trans-Hex-2-enoyl-CoA reductase Fatty acid elongation in mitochondria EC:1.3.1.38
   h[m] + nadph[m] + HC01410[m] ⇌ nadp[m] + HC01409[m]

22. RE3391
   h[m] + nadph[m] + CE5314[m] ⇌ nadp[m] + CE5315[m]

23. RE3392
   h[m] + nadph[m] + CE5311[m] ⇌ nadp[m] + CE5312[m]

24. RE3403
   h[m] + nadph[m] + CE5326[m] ⇌ nadp[m] + CE5327[m]

25. RE3404
   h[m] + nadph[m] + CE5323[m] ⇌ nadp[m] + CE5324[m]

26. RE3627
   h[m] + nadph[m] + CE2435[m] ⇌ nadp[m] + CE5121[m]

27. RE3401
   h2o[m] + CE5324[m] ⇌ CE5317[m]

28. RE3402
   nad[m] + CE5317[m] ⇌ h[m] + nadh[m] + CE5320[m]

29. RE2908
   nad[m] + CE2592[m] ⇌ h[m] + nadh[m] + CE0853[m]

30. RE2909
   nad[m] + CE1102[m] ⇌ h[m] + nadh[m] + CE0782[m]

31. RE2910
   nad[m] + CE2597[m] ⇌ h[m] + nadh[m] + CE0692[m]

32. RE3250
   nad[m] + CE5168[m] ⇌ h[m] + nadh[m] + CE5169[m]

33. RE3387
   nad[m] + CE5306[m] ⇌ h[m] + nadh[m] + CE5309[m]

34. RE3393
   nad[m] + CE5305[m] ⇌ h[m] + nadh[m] + CE5308[m]

35. RE3399
   nad[m] + CE5318[m] ⇌ h[m] + nadh[m] + CE5321[m]

36. RE3394
   coa[m] + CE5321[m] ⇌ accoa[m] + CE5325[m]

37. Acetyl-Coa carboxylase, beta isoform
   accoa[m] + atp[m] + hco3[m] → h[m] + adp[m] + malcoa[m] + pi[m]

38. Octanoyl-CoA:acetyl-CoA C-acyltransferase Fatty acid elongation in mitochondria / Fatty acid metabolism EC:2.3.1.16
   accoa[m] + occoa[m] ⇌ coa[m] + 3odcoa[m]

39. DMNONCRNCPT2
   coa[m] + dmnoncrn[m] ⇌ crn[m] + dmnoncoa[m]

40. fatty acid beta oxidation(C9br-->C7br)m
   h2o[m] + coa[m] + nad[m] + fad[m] + dmnoncoa[m] → h[m] + nadh[m] + accoa[m] + fadh2[m] + dmhepcoa[m]

41. Decanoyl-CoA:acetyl-CoA C-acyltransferase Fatty acid elongation in mitochondria / Fatty acid metabolism EC:2.3.1.16
   accoa[m] + dcacoa[m] ⇌ coa[m] + 3oddcoa[m]

42. Lauroyl-CoA:acetyl-CoA C-acyltransferase Fatty acid elongation in mitochondria / Fatty acid metabolism EC:2.3.1.16
   coa[m] + 3otdcoa[m] → accoa[m] + ddcacoa[m]

43. RE2916
   coa[m] + CE0853[m] ⇌ accoa[m] + CE0784[m]

44. RE2917
   coa[m] + CE0782[m] ⇌ accoa[m] + CE0695[m]

45. RE3383
   coa[m] + CE5307[m] ⇌ accoa[m] + CE5316[m]

46. RE3384
   coa[m] + CE5309[m] ⇌ accoa[m] + CE5313[m]

47. RE3388
   coa[m] + CE5308[m] ⇌ accoa[m] + CE5310[m]

48. RE3396
   coa[m] + CE5319[m] ⇌ accoa[m] + CE5328[m]

49. RE3400
   coa[m] + CE5320[m] ⇌ accoa[m] + CE5322[m]

50. RE3397
   o2[m] + CE5328[m] → h2o2[m] + CE5326[m]

51. RE3389
   o2[m] + CE5313[m] → h2o2[m] + CE5311[m]

52. RE3385
   o2[m] + CE5316[m] → h2o2[m] + CE5314[m]

53. RE2915
   fadh2[m] + CE2596[m] ⇌ fad[m] + CE0695[m]

54. RE1519
   fad[m] + CE2431[m] ⇌ fadh2[m] + CE2435[m]

55. RE2913
   fad[m] + HC10852[m] ⇌ fadh2[m] + CE2591[m]

56. RE2914
   fad[m] + CE0784[m] ⇌ fadh2[m] + CE2594[m]

57. RE3184
   fad[m] + CE4805[m] ⇌ fadh2[m] + CE4806[m]

58. RE2920
   h2o[m] + CE2594[m] ⇌ CE1102[m]

59. RE2919
   h2o[m] + CE2591[m] ⇌ CE2592[m]

60. fatty acid beta oxidation(C10-->C8)m
   h2o[m] + coa[m] + nad[m] + fad[m] + dcacoa[m] → h[m] + nadh[m] + accoa[m] + fadh2[m] + occoa[m]

61. fatty acid beta oxidation(C12-->C10)m
   h2o[m] + coa[m] + nad[m] + fad[m] + ddcacoa[m] → h[m] + nadh[m] + accoa[m] + fadh2[m] + dcacoa[m]

62. fatty acid beta oxidation(C14-->C12)m
   h2o[m] + coa[m] + nad[m] + fad[m] + tdcoa[m] → h[m] + nadh[m] + accoa[m] + fadh2[m] + ddcacoa[m]

63. fatty acid beta oxidation(C16-->C14)m
   h2o[m] + coa[m] + nad[m] + fad[m] + pmtcoa[m] → h[m] + nadh[m] + accoa[m] + fadh2[m] + tdcoa[m]

64. fatty acid beta oxidation(C17-->C15)m
   h2o[m] + coa[m] + nad[m] + fad[m] + hpdcacoa[m] → h[m] + nadh[m] + accoa[m] + fadh2[m] + ptdcacoa[m]

65. fatty acid beta oxidation(C4-->C2)m
   h2o[m] + coa[m] + nad[m] + fad[m] + btcoa[m] → h[m] + nadh[m] + nadh[m] + fadh2[m]

66. myristoyl-CoA:acetylCoA C-myristoyltransferase Fatty acid elongation in mitochondria / Fatty acid metabolism EC:2.3.1.16
   coa[m] + 3ohdcoa[m] → accoa[m] + tdcoa[m]

67. carnitine acetyltransferase EC:2.3.1.7
   coa[m] + HC02147[m] → crn[m] + odecoa[m]

68. Palmitoyl-CoA:L-carnitine O-palmitoyltransferase Fatty acid metabolism EC:2.3.1.21
   crn[m] + HC10852[m] → coa[m] + HC10854[m]

69. carnitine acetyltransferase EC:2.3.1.7
   coa[m] + HC02149[m] → ppcoa[m] + crn[m]

70. carnitine acetyltransferase EC:2.3.1.7
   coa[m] + HC02150[m] → btcoa[m] + crn[m]

71. RE1514
   coa[m] + atp[m] + lnlc[m] ⇌ amp[m] + ppi[m] + lnlccoa[m]

72. RE3395
   o2[m] + CE5325[m] → h2o2[m] + CE5323[m]

73. RE3398
   h2o[m] + CE5327[m] ⇌ CE5318[m]

74. RE3390
   h2o[m] + CE5312[m] ⇌ CE5305[m]

75. RE3386
   h2o[m] + CE5315[m] ⇌ CE5306[m]

76. (S)-Hydroxydecanoyl-CoA hydro-lyase Fatty acid elongation in mitochondria / Fatty acid metabolism EC:4.2.1.17
   HC01403[m] ⇌ h2o[m] + dc2coa[m]

77. RE2921
   h2o[m] + CE2596[m] ⇌ CE2597[m]

78. RE3248
   h2o[m] + cholcoads[m] ⇌ CE5168[m]

79. (S)-3-Hydroxytetradecanoyl-CoA:NAD+ oxidoreductase Fatty acid elongation in mitochondria / Fatty acid metabolism EC:1.1.1.35 EC:1.1.1.211
   nad[m] + HC01399[m] → h[m] + nadh[m] + 3otdcoa[m]

80. (S)-3-Hydroxytetradecanoyl-CoA:NAD+ oxidoreductase Fatty acid elongation in mitochondria / Fatty acid metabolism EC:1.1.1.35 EC:1.1.1.211
   nad[x] + HC01399[x] → h[x] + nadh[x] + 3otdcoa[x]

81. RE2908
   nad[x] + CE2592[x] ⇌ h[x] + nadh[x] + CE0853[x]

82. RE2916
   coa[x] + CE0853[x] ⇌ accoa[x] + CE0784[x]

83. RE2917
   coa[x] + CE0782[x] ⇌ accoa[x] + CE0695[x]

84. RE3097
   coa[x] + CE5939[x] ⇌ accoa[x] + CE5936[x]

85. RE3139
   coa[x] + CE4826[x] ⇌ accoa[x] + CE4827[x]

86. RE3083
   CE5935[x] ⇌ CE5936[x]

87. RE2915
   fadh2[x] + CE2596[x] ⇌ fad[x] + CE0695[x]

88. RE2913
   fad[x] + CE0852[x] ⇌ fadh2[x] + CE2591[x]

89. RE2919
   h2o[x] + CE2591[x] ⇌ CE2592[x]

90. RE2914
   fad[x] + CE0784[x] ⇌ fadh2[x] + CE2594[x]

91. RE2920
   h2o[x] + CE2594[x] ⇌ CE1102[x]

92. RE2909
   nad[x] + CE1102[x] ⇌ h[x] + nadh[x] + CE0782[x]

93. RE2910
   nad[x] + CE2597[x] ⇌ h[x] + nadh[x] + CE0692[x]

94. RE3088
   nad[x] + CE5940[x] ⇌ h[x] + nadh[x] + CE5939[x]

95. RE3093
   nad[x] + CE5943[x] ⇌ h[x] + nadh[x] + CE5942[x]

96. RE3090
   coa[x] + CE5942[x] ⇌ ppcoa[x] + CE4805[x]

97. RE3141
   nad[x] + CE4825[x] ⇌ h[x] + nadh[x] + CE4826[x]

98. RE3250
   nad[x] + CE5168[x] ⇌ h[x] + nadh[x] + CE5169[x]

99. RE3627
   h[x] + nadph[x] + CE2435[x] ⇌ nadp[x] + CE5121[x]

100. RE3073
   nad[x] + h2o[x] + pristanal[x] ⇌ pristanal[x] + nadh[x] + CE2416[x]

101. RE3072
   CE5123[x] ⇌ formcoa[x] + pristanal[x]

102. EC:2.3.1.21
   crn[c] + odecoa[c] → coa[c] + HC02147[c]

103. EC:2.3.1.21
   ppcoa[c] + crn[c] → coa[c] + HC02149[c]

104. EC:2.3.1.21
   crn[c] + btcoa[c] → coa[c] + HC02150[c]

105. RE1514
   coa[x] + atp[x] + lnlc[x] ⇌ amp[x] + ppi[x] + lnlccoa[x]

106. RE2912
   coa[x] + atp[x] + hdcea[x] ⇌ amp[x] + ppi[x] + CE0852[x]

107. RE3075
   coa[x] + atp[x] + CE2414[x] ⇌ amp[x] + ppi[x] + CE5122[x]

108. RE3066
   o2[x] + akg[x] + CE5122[x] → co2[x] + succ[x] + CE5123[x]

109. transport of succinate by diffusion
   succ[x] ⇌ succ[c]

110. RE2921
   h2o[x] + CE2596[x] ⇌ CE2597[x]

111. RE2995
   CE4795[m] ⇌ CE5115[m]

112. RE2995
   CE4795[x] ⇌ CE5115[x]

113. RE3084
   o2[x] + C07296[x] → h2o2[x] + CE5938[x]

114. RE3087
   h2o[x] + CE5938[x] ⇌ CE5940[x]

115. RE3089
   o2[x] + CE5935[x] → h2o2[x] + CE5941[x]

116. RE3092
   h2o[x] + CE5941[x] ⇌ CE5943[x]

117. RE3103
   h[r] + malcoa[r] + lnlncgcoa[r] → co2[r] + coa[r] + CE4793[r]

118. RE3110
   h[r] + malcoa[r] + CE4815[r] → co2[r] + coa[r] + CE4811[r]

119. RE3112
   h[r] + nadph[r] + CE4811[r] ⇌ nadp[r] + CE4810[r]

120. RE3113
   CE4810[r] ⇌ h2o[r] + CE4812[r]

121. RE3106
   h[r] + nadph[r] + CE4812[r] ⇌ nadp[r] + CE4814[r]

122. RE3170
   h[r] + malcoa[r] + CE4814[r] → co2[r] + coa[r] + CE4850[r]

123. RE3171
   h[r] + nadph[r] + CE4850[r] ⇌ nadp[r] + CE4848[r]

124. RE3172
   CE4848[r] ⇌ h2o[r] + CE4852[r]

125. RE3169
   h[r] + nadph[r] + CE4852[r] ⇌ nadp[r] + CE4854[r]

126. RE3174
   h[r] + malcoa[r] + CE4854[r] → co2[r] + coa[r] + CE4851[r]

127. RE3175
   h[r] + nadph[r] + CE4851[r] ⇌ nadp[r] + CE4849[r]

128. RE3119
   h[r] + nadph[r] + CE4821[r] ⇌ nadp[r] + CE4822[r]

129. RE3124
   h[r] + malcoa[r] + CE4822[r] → co2[r] + coa[r] + CE4820[r]

130. RE3125
   h[r] + nadph[r] + CE4820[r] ⇌ nadp[r] + CE4818[r]

131. RE3126
   CE4818[r] ⇌ h2o[r] + CE4816[r]

132. RE3123
   h[r] + nadph[r] + CE4816[r] ⇌ nadp[r] + CE4824[r]

133. RE3121
   h[r] + nadph[r] + CE4819[r] ⇌ nadp[r] + CE4817[r]

134. RE3122
   CE4817[r] ⇌ h2o[r] + CE4821[r]

135. RE3153
   CE4831[r] ⇌ h2o[r] + CE4835[r]

136. RE3163
   CE4840[r] ⇌ h2o[r] + CE4842[r]

137. RE3164
   h[r] + nadph[r] + CE4842[r] ⇌ nadp[r] + CE4843[r]

138. RE3147
   h[r] + nadph[r] + CE4827[r] ⇌ nadp[r] + CE4829[r]

139. RE3148
   h[r] + malcoa[r] + CE4829[r] → co2[r] + coa[r] + CE4820[r]

140. RE3152
   h[r] + nadph[r] + CE4833[r] ⇌ nadp[r] + CE4831[r]

141. RE3162
   h[r] + nadph[r] + CE4841[r] ⇌ nadp[r] + CE4840[r]

142. RE3166
   h[r] + nadph[r] + CE4845[r] ⇌ nadp[r] + CE4844[r]

143. RE3167
   CE4844[r] ⇌ h2o[r] + CE4846[r]

144. RE3168
   h[r] + nadph[r] + CE4846[r] ⇌ nadp[r] + CE4847[r]

145. RE3120
   h[r] + malcoa[r] + CE4813[r] → co2[r] + coa[r] + CE4819[r]

146. RE3145
   o2[x] + CE4823[x] → h2o2[x] + CE4828[x]

147. RE3140
   h2o[x] + CE4828[x] ⇌ CE4825[x]

148. RE3151
   h[r] + malcoa[r] + arachdcoa[r] → co2[r] + coa[r] + CE4833[r]

149. RE3161
   h[r] + malcoa[r] + lnlccoa[r] → co2[r] + coa[r] + CE4841[r]

150. RE3165
   h[r] + malcoa[r] + dlnlcgcoa[r] → co2[r] + coa[r] + CE4845[r]

151. RE3248
   h2o[x] + cholcoads[x] ⇌ CE5168[x]

152. RE3624
   o2[x] + CE4794[x] → h2o2[x] + C05279[x]

153. transport of 2-methylcrotonoyl-CoA into cytosol
   2mb2coa[m] ⇌ 2mb2coa[c]

154. transport of (R)-3-hydroxybutanoyl-CoA into cytosol
   3hbcoa_R[m] ⇌ 3hbcoa_R[c]

155. isomerization(C10:1)m
   dece3coa[m] → dc2coa[m]

156. fatty acid activation(C16br)x
   coa[x] + atp[x] + phyt[x] → amp[x] + ppi[x] + phytcoa[x]

157. fatty acid beta oxidation(C16-->C14)x
   nad[x] + coa[x] + pmtcoa[x] + o2[x] + h2o[x] → h[x] + nadh[x] + accoa[x] + tdcoa[x] + h2o2[x]

158. fatty acid beta oxidation(C14-->C12)x
   nad[x] + coa[x] + tdcoa[x] + o2[x] + h2o[x] → h[x] + nadh[x] + accoa[x] + ddcacoa[x] + h2o2[x]

159. EC:1.3.3.6
   ddcacoa[x] + o2[x] → h2o2[x] + dd2coa[x]

160. (S)-3-Hydroxydodecanoyl-CoA hydro-lyase Fatty acid elongation in mitochondria / Fatty acid metabolism EC:4.2.1.17
   h2o[x] + dd2coa[x] → HC01401[x]

161. (S)-3-Hydroxydodecanoyl-CoA:NAD+ oxidoreductase Fatty acid elongation in mitochondria / Fatty acid metabolism EC:1.1.1.211 EC:1.1.1.35
   nad[x] + HC01401[x] → h[x] + nadh[x] + 3oddcoa[x]

162. fatty acid beta oxidation(C12-->C10)x
   nad[x] + coa[x] + ddcacoa[x] + o2[x] + h2o[x] → h[x] + nadh[x] + accoa[x] + dcacoa[x] + h2o2[x]

163. EC:1.3.3.6
   dcacoa[x] + o2[x] → h2o2[x] + HC01414[x]

164. (S)-Hydroxydecanoyl-CoA hydro-lyase Fatty acid elongation in mitochondria / Fatty acid metabolism EC:4.2.1.17
   h2o[x] + HC01414[x] → HC01403[x]

165. (S)-Hydroxydecanoyl-CoA:NAD+ oxidoreductase Fatty acid elongation in mitochondria / Fatty acid metabolism EC:1.1.1.211 EC:1.1.1.35
   nad[x] + HC01403[x] → h[x] + nadh[x] + 3odcoa[x]

166. fatty acid beta oxidation(C10-->C8)x
   nad[x] + coa[x] + dcacoa[x] + o2[x] + h2o[x] → h[x] + nadh[x] + accoa[x] + occoa[x] + h2o2[x]

167. transport of hexadecanedioc acid by diffusion
   hexdiac[c] ⇌ hexdiac[r]